Methane metabolism in Lactobacillus sp. HMSC068F07
Subsystem of Lactobacillus sp. HMSC068F07 (Tjmoutinho/Lactobacillus), a genome-scale metabolic model of Lactobacillus sp. HMSC068F07. It holds 4 reactions and 8 genes.
The model file names no subsystems; reactions are grouped by the subsystem or pathway that their identifiers have in BiGG, VMH, KEGG or MetaCyc, so a group may be only a fragment of its pathway.

reaction | equation | compartment | EC | gene rule | PMID
D-arabino-hex-3-ulose-6-phosphate isomerase | D-arabino-6-Phospho-hex-3-ulose <=> D-fructose-6-phosphate | cytosol | 5.3.1.27 | 1739365_._3_._peg_._1475 | -
ATP:D-fructose-6-phosphate 1-phosphotransferase | ATP + D-fructose-6-phosphate <=> ADP + H+ + D-fructose-1,6-bisphosphate | cytosol | 2.7.1.11 | 1739365_._3_._peg_._2056 or 1739365_._3_._peg_._1899 | -
D-Fructose-1,6-bisphosphate 1-phosphohydrolase | H2O + D-fructose-1,6-bisphosphate => Phosphate + D-fructose-6-phosphate | cytosol | 3.1.3.11 | 1739365_._3_._peg_._2630 or 1739365_._3_._peg_._1900 | -
D-fructose-1,6-bisphosphate D-glyceraldehyde-3-phosphate-lyase (glycerone-phosphate-forming) | D-fructose-1,6-bisphosphate <=> Glycerone-phosphate + Glyceraldehyde3-phosphate | cytosol | 4.1.2.13 | 1739365_._3_._peg_._269 or 1739365_._3_._peg_._2828 or 1739365_._3_._peg_._2916 | -